SRR9205993.asm1 (Gibbons-Lab/2021_microbiome_course_data): Butanoate metabolism
Organism: an organism or community that the file does not name
13 reactions and 11 genes.
The model file names no subsystems; reactions are grouped by the subsystem or pathway that their identifiers have in BiGG, VMH, KEGG or MetaCyc, so a group may be only a fragment of its pathway.

1. Alcohol dehydrogenase (butanol) NADP depnedent, EC 1.1.1.-, 1.1.1.1, 1.1.1.188, 1.1.1.2, 1.1.1.21
   Butanol + NADP+ -> Butanal + H+ + NADPH  (cytosol)
   Genes: k141_43_183

2. Butanol synthase, EC 1.1.1.-
   Butanal + H+ + NADH <-> 1-Butanol + NAD+  (cytosol)
   Genes: k141_24_52 or k141_25_32 or k141_43_183 or k141_43_79 or k141_7_208

3. Butanol synthase (NADPH), EC 1.1.1.-, 1.1.1.1, 1.1.1.188, 1.1.1.2, 1.1.1.21
   Butanal + H+ + NADPH -> 1-Butanol + NADP+  (cytosol)
   Genes: k141_43_183

4. 3-HYDROXYBUTYRATE-DEHYDROGENASE-RXN, EC 1.1.1.30
   (R)-3-Hydroxybutanoate + NAD+ <-> Acetoacetate + H+ + NADH  (cytosol)

5. BNOCA
   Butanoyl-CoA + H+ + NADPH -> Butanal + CoA + NADP+  (cytosol)
   Genes: k141_43_183

6. Butyryl-coA reductase (NADH), EC 1.2.1.10, 1.2.1.57, 1.2.1.87
   Butanoyl-CoA + H+ + NADH -> Butanal + CoA + NAD+  (cytosol)
   Genes: k141_43_183

7. R R  butanediol dehydrogenase, EC 1.1.1.4
   R R 2 3 Butanediol + NAD+ <-> R Acetoin + H+ + NADH  (cytosol)
   Genes: k141_24_55

8. Acetoin dehydrogenase, EC 1.1.1.303
   R Acetoin + NAD+ -> Diacetyl + H+ + NADH  (cytosol)
   Genes: k141_24_52

9. ACTD_1
   Diacetyl + NADH + H+ -> R Acetoin + NAD+  (cytosol)
   Genes: k141_29_57

10. SAOR
   Diacetyl + NADH + H+ -> S-acetoin + NAD+  (cytosol)
   Genes: k141_29_57

11. AAAN
   Acetaldehyde + Acetyl-CoA + H+ + NADH <-> S-acetoin + CoA + NAD+  (cytosol)
   Genes: k141_37_34 and k141_6_96

12. HCO3 equilibration reaction, EC 4.2.1.1
   CO2 + H2O <-> H+ + Bicarbonate  (cytosol)
   Genes: k141_6_150 (can also be spontaneous)

13. HMGL_2
   Hydroxymethylglutaryl CoA -> Acetoacetate + Acetyl-CoA  (cytosol)
   Genes: k141_27_243